MetaCyc:methylerythritol phosphate pathway I in an organism or community that the file does not name
Subsystem of Model Exported from COBRA Toolbox (emilpaulitz/PCM), a genome-scale metabolic model of an organism or community that the file does not name. It holds 11 reactions and 7 genes.

1. CDP-ME_kinase, EC 2.7.1.148
   Adenosine 5-triphosphate + 4-Cytidine_5-diphospho-2-C-methyl-D-erythritol + 0.487235 prot_G00620 => Adenosine 5-diphosphate + H+, proton + 2-Phospho-4-cytidine_5-diphospho-2-C-methyl-D-erythritol  (chloroplast)
   Genes: ATTsu_0_2G26330
   Rhea 18437, 18438; KEGG R05634; MetaNetX MNXR153163

2. 1-deoxy-D-xylulose-5-phosphate_isomeroreductase (reversible), EC 1.1.1.267
   Nicotinamide adenine dinucleotide phosphate - reduced + H+, proton + 1-Deoxy-D-xylulose_5-phosphate + 2.72885 prot_G01275 => Nicotinamide adenine dinucleotide phosphate + 2-C-Methyl-D-erythritol_4-phosphate  (chloroplast)
   Genes: ATTsu_0_5G61490
   Rhea 13717, 13718; KEGG R05688; MetaNetX MNXR153413

3. 1-deoxy-D-xylulose-5-phosphate_isomeroreductase, EC 1.1.1.267
   Nicotinamide adenine dinucleotide phosphate + 2-C-Methyl-D-erythritol_4-phosphate + 2.72885 prot_G01275 => Nicotinamide adenine dinucleotide phosphate - reduced + H+, proton + 1-Deoxy-D-xylulose_5-phosphate  (chloroplast)
   Genes: ATTsu_0_5G61490
   Rhea 13717, 13718; KEGG R05688; MetaNetX MNXR153413

4. 1-deoxy-D-xylulose-5-phosphate_synthase, EC 2.2.1.7
   Pyruvate + H+, proton + Glyceraldehyde 3-phosphate + 33.4733 prot_G01113 => 1-Deoxy-D-xylulose_5-phosphate + CO2, carbon dioxide  (chloroplast)
   Genes: ATTsu_0_4G23040
   Rhea 12605, 12606; KEGG R05636; MetaNetX MNXR153417

5. 2-C-methyl-D-erythritol 4-phosphate cytidylyltransferase, EC 2.7.7.60
   H+, proton + 2-C-Methyl-D-erythritol_4-phosphate + Cytidine triphosphate + 0.299594 prot_G00513 => Diphosphate, Pyrophosphate + 4-Cytidine_5-diphospho-2-C-methyl-D-erythritol  (chloroplast)
   Genes: ATTsu_0_2G11400
   Rhea 13429, 13430; KEGG R05633; MetaNetX MNXR153215

6. 2-C-methyl-D-erythritol_4-phosphate_cytidylyltransferase (reversible), EC 2.7.7.60
   Diphosphate, Pyrophosphate + 4-Cytidine_5-diphospho-2-C-methyl-D-erythritol + 0.299594 prot_G00513 => H+, proton + 2-C-Methyl-D-erythritol_4-phosphate + Cytidine triphosphate  (chloroplast)
   Genes: ATTsu_0_2G11400
   Rhea 13429, 13430; KEGG R05633; MetaNetX MNXR153215

7. 2-Phospho-4-(cytidine 5'-diphospho)-2-C-methyl-D-erythritol CMP-lyase (cyclizing), EC 4.6.1.12
   2-Phospho-4-cytidine_5-diphospho-2-C-methyl-D-erythritol + 2.29733 prot_G00257 => 2-C-Methyl-D-erythritol 2 4-cyclodiphosphate + Cytidine 5-monophosphate  (chloroplast)
   Genes: ATTsu_0_1G56940
   Rhea 23864, 23865; KEGG R05637; MetaNetX MNXR188381

8. isopentenyl-diphosphate Delta3-Delta2-isomerase, EC 5.3.3.2
   [PR0101] Isopentenyl_diphosphate + 0.000255203 prot_G00756 => Dimethylallyl_diphosphate  (chloroplast)
   Genes: ATTsu_0_3G11880
   Rhea 23284, 23285; KEGG R01123; MetaNetX MNXR100796

9. isopentenyl-diphosphate Delta3-Delta2-isomerase (reversible), EC 5.3.3.2
   Dimethylallyl_diphosphate + 0.000255203 prot_G00756 => [PR0101] Isopentenyl_diphosphate  (chloroplast)
   Genes: ATTsu_0_3G11880
   Rhea 23284, 23285; KEGG R01123; MetaNetX MNXR100796

10. isopentenyl-diphosphate Delta3-Delta2-isomerase, EC 5.3.3.2
   [PR0101] Isopentenyl_diphosphate + 0.000259662 prot_G01562 => Dimethylallyl_diphosphate  (chloroplast)
   Genes: ATTsu_0_5G24200
   Rhea 23284, 23285; KEGG R01123; MetaNetX MNXR100796

11. isopentenyl-diphosphate Delta3-Delta2-isomerase (reversible), EC 5.3.3.2
   Dimethylallyl_diphosphate + 0.000259662 prot_G01562 => [PR0101] Isopentenyl_diphosphate  (chloroplast)
   Genes: ATTsu_0_5G24200
   Rhea 23284, 23285; KEGG R01123; MetaNetX MNXR100796

Genes: ATTsu_0_2G26330, ATTsu_0_5G61490, ATTsu_0_4G23040, ATTsu_0_2G11400, ATTsu_0_3G11880, ATTsu_0_5G24200, ATTsu_0_1G56940